Bacteroides sp. D2 (cgj-tang/MAMBO_MCMC_run): Transport
Organism: Bacteroides sp. D2
36 reactions and 36 genes.
The model file names no subsystems; reactions are grouped by the subsystem or pathway that their identifiers have in BiGG, VMH, KEGG or MetaCyc, so a group may be only a fragment of its pathway.

1. Adenosylcobalamin transport via ABC system
   Adenosylcobalamin [extracellular] + ATP [cytosol] + Water [cytosol] → Adenosylcobalamin [cytosol] + ADP [cytosol] + proton [cytosol] + hydrogenphosphate [cytosol]
   Genes: 0000000.0.peg.3849 [g60] and 0000000.0.peg.3850 [g61] and 0000000.0.peg.3853 [g62]

2. arsenobetaine transport in via ABC system
   Arsenobetaine [extracellular] + ATP [cytosol] + Water [cytosol] → ADP [cytosol] + Arsenobetaine [cytosol] + proton [cytosol] + hydrogenphosphate [cytosol]
   Genes: 0000000.0.peg.3163 [g132] and 0000000.0.peg.3164 [g133] and 0000000.0.peg.3165 [g134]

3. L-asparagine reversible transport via proton symport
   L-asparagine [extracellular] + proton [extracellular] ⇌ L-asparagine [cytosol] + proton [cytosol]

4. Cob(II)alamin transport via ABC system
   ATP [cytosol] + Cob(II)alamin [extracellular] + Water [cytosol] → ADP [cytosol] + Cob(II)alamin [cytosol] + proton [cytosol] + hydrogenphosphate [cytosol]
   Genes: 0000000.0.peg.3849 [g60] and 0000000.0.peg.3850 [g61] and 0000000.0.peg.3853 [g62]

5. cadmium transport out via ABC system, EC 3.6.3.3, 3.6.3.46
   ATP [cytosol] + Cadmium [cytosol] + Water [cytosol] → ADP [cytosol] + Cadmium [extracellular] + proton [cytosol] + hydrogenphosphate [cytosol]
   Genes: 0000000.0.peg.160 [g201] or 0000000.0.peg.4894 [g202]

6. cobalt transport in/out via permease (no H+)
   Co2+ [cytosol] ⇌ Co2+ [extracellular]
   Genes: 0000000.0.peg.857 [g215]

7. chromate transport out via proton antiport
   chromate [cytosol] + proton [extracellular] ⇌ chromate [extracellular] + proton [cytosol]
   Genes: (0000000.0.peg.2431 [g224] and 0000000.0.peg.2432 [g225]) or (0000000.0.peg.3176 [g226] and 0000000.0.peg.3177 [g227])

8. Crotono-betaine ABC transport
   ATP [cytosol] + crotonobetaine [extracellular] + Water [cytosol] → ADP [cytosol] + crotonobetaine [cytosol] + proton [cytosol] + hydrogenphosphate [cytosol]
   Genes: 0000000.0.peg.3163 [g132] and 0000000.0.peg.3164 [g133] and 0000000.0.peg.3165 [g134]

9. iron (II) transport via ABC system
   ATP [cytosol] + Fe2+ [extracellular] + Water [cytosol] → ADP [cytosol] + Fe2+ [cytosol] + proton [cytosol] + hydrogenphosphate [cytosol]
   Genes: 0000000.0.peg.3307 [g318]

10. iron (III) transport via ABC system, EC 3.6.3.30
   ATP [cytosol] + Fe3+ [extracellular] + Water [cytosol] → ADP [cytosol] + Fe3+ [cytosol] + proton [cytosol] + hydrogenphosphate [cytosol]

11. Galactitol transport via PEP:Pyr PTS
   galactitol [extracellular] + Phosphoenolpyruvate [cytosol] → Galactitol 1-phosphate [cytosol] + pyruvate [cytosol]
   Genes: 0000000.0.peg.1424 [g355]

12. galacturonate transport in via proton symport
   D-Galacturonate [cytosol] + proton [cytosol] ⇌ D-Galacturonate [extracellular] + proton [extracellular]
   Genes: 0000000.0.peg.1426 [g356]

13. gbbtn[c] ABC transport
   ATP [cytosol] + gamma-butyrobetaine [extracellular] + Water [cytosol] → ADP [cytosol] + gamma-butyrobetaine [cytosol] + proton [cytosol] + hydrogenphosphate [cytosol]
   Genes: 0000000.0.peg.3163 [g132] and 0000000.0.peg.3164 [g133] and 0000000.0.peg.3165 [g134]

14. glucuronate transport in via proton symport
   D-glucuronate [extracellular] + proton [extracellular] ⇌ D-glucuronate [cytosol] + proton [cytosol]
   Genes: 0000000.0.peg.1426 [g356]

15. Glycine betaine transport via ABC system
   ATP [cytosol] + glycine betaine [extracellular] + Water [cytosol] → ADP [cytosol] + glycine betaine [cytosol] + proton [cytosol] + hydrogenphosphate [cytosol]
   Genes: 0000000.0.peg.3163 [g132] and 0000000.0.peg.3164 [g133] and 0000000.0.peg.3165 [g134]

16. hydrogen transport
   Hydrogen [cytosol] ⇌ Hydrogen [extracellular]

17. Heme transport via ABC system, EC 3.6.3.41
   ATP [cytosol] + Water [cytosol] + Protoheme [extracellular] → ADP [cytosol] + proton [cytosol] + Protoheme [cytosol] + hydrogenphosphate [cytosol]

18. inosine transport in via proton symport, reversible
   proton [extracellular] + Inosine [extracellular] ⇌ proton [cytosol] + Inosine [cytosol]
   Genes: 0000000.0.peg.1213 [g57]

19. L-leucine reversible transport via proton symport
   proton [extracellular] + L-leucine [extracellular] ⇌ proton [cytosol] + L-leucine [cytosol]

20. L-lysine transport out via proton antiport reversible
   proton [extracellular] + L-lysinium(1+) [cytosol] ⇌ proton [cytosol] + L-lysinium(1+) [extracellular]
   Genes: 0000000.0.peg.3181 [g508]

21. manganese transport in via proton symport
   proton [extracellular] + Mn2+ [extracellular] → proton [cytosol] + Mn2+ [cytosol]
   Genes: 0000000.0.peg.4384 [g548]

22. phosphate transport via ABC system, EC 3.6.3.27
   ATP [cytosol] + Water [cytosol] + hydrogenphosphate [extracellular] → ADP [cytosol] + proton [cytosol] + 2 hydrogenphosphate [cytosol]
   Genes: 0000000.0.peg.3615 [g640] and 0000000.0.peg.3616 [g641] and 0000000.0.peg.3617 [g642] and 0000000.0.peg.3618 [g643]

23. Putrescine-ABC transport, EC 3.6.3.31
   ATP [cytosol] + Water [cytosol] + Putrescine [extracellular] → ADP [cytosol] + proton [cytosol] + hydrogenphosphate [cytosol] + Putrescine [cytosol]
   Genes: 0000000.0.peg.4977 [g675] and 0000000.0.peg.4978 [g676] and 0000000.0.peg.4979 [g677] and 0000000.0.peg.4980 [g678]

24. L-serine reversible transport via proton symport
   proton [extracellular] + L-serine [extracellular] ⇌ proton [cytosol] + L-serine [cytosol]

25. sulfate transport in via proton symport
   proton [extracellular] + sulfate [extracellular] ⇌ proton [cytosol] + sulfate [cytosol]
   Genes: 0000000.0.peg.1901 [g714] or 0000000.0.peg.442 [g715]

26. spermidine transport via ABC system, EC 3.6.3.31
   ATP [cytosol] + Water [cytosol] + Spermidine [extracellular] → ADP [cytosol] + proton [cytosol] + hydrogenphosphate [cytosol] + Spermidine [cytosol]
   Genes: 0000000.0.peg.4977 [g675] and 0000000.0.peg.4978 [g676] and 0000000.0.peg.4979 [g677] and 0000000.0.peg.4980 [g678]

27. L-threonine reversible transport via proton symport
   proton [extracellular] + L-threonine [extracellular] ⇌ proton [cytosol] + L-threonine [cytosol]

28. uracil transport in via proton symport
   proton [extracellular] + uracil [extracellular] → proton [cytosol] + uracil [cytosol]
   Genes: 0000000.0.peg.4501 [g791]

29. L-valine reversible transport via proton symport
   proton [extracellular] + L-valine [extracellular] ⇌ proton [cytosol] + L-valine [cytosol]

30. xanthine transport in via proton symport
   proton [extracellular] + Xanthine [extracellular] → proton [cytosol] + Xanthine [cytosol]
   Genes: 0000000.0.peg.1059 [g796]

31. Copper transport via ABC system, EC 3.6.3.4
   ATP [cytosol] + Cu2+ [extracellular] + Water [cytosol] → ADP [cytosol] + Cu2+ [cytosol] + proton [cytosol] + hydrogenphosphate [cytosol]
   Genes: 0000000.0.peg.160 [g201] or 0000000.0.peg.4894 [g202]

32. Copper export via ATPase, EC 3.6.3, 3.6.3.4
   ATP [cytosol] + Cu2+ [cytosol] + Water [cytosol] → ADP [cytosol] + Cu2+ [extracellular] + proton [cytosol] + hydrogenphosphate [cytosol]
   Genes: 0000000.0.peg.160 [g201] or 0000000.0.peg.4894 [g202]

33. magnesium transport via ABC system, EC 3.6.3.2
   ATP [cytosol] + Water [cytosol] + magnesium [extracellular] → ADP [cytosol] + proton [cytosol] + magnesium [cytosol] + hydrogenphosphate [cytosol]

34. magnesium transport in/out via permease (no H+)
   magnesium [cytosol] ⇌ magnesium [extracellular]
   Genes: 0000000.0.peg.1483 [g536] or 0000000.0.peg.857 [g215]

35. Zinc transport out via antiport
   proton [extracellular] + potassium [extracellular] + Zinc [cytosol] ⇌ proton [cytosol] + potassium [cytosol] + Zinc [extracellular]
   Genes: 0000000.0.peg.5035 [g203]

36. zinc transport via ABC system, EC 3.6.3.5
   ATP [cytosol] + Water [cytosol] + Zinc [extracellular] → ADP [cytosol] + proton [cytosol] + hydrogenphosphate [cytosol] + Zinc [cytosol]
   Genes: 0000000.0.peg.1831 [g810] and 0000000.0.peg.1832 [g811] and 0000000.0.peg.3948 [g812]

Genes: 0000000.0.peg.3849, 0000000.0.peg.3850, 0000000.0.peg.3853, 0000000.0.peg.3163, 0000000.0.peg.3164, 0000000.0.peg.3165, 0000000.0.peg.160, 0000000.0.peg.4894, 0000000.0.peg.857, 0000000.0.peg.2431, 0000000.0.peg.2432, 0000000.0.peg.3176, 0000000.0.peg.3177, 0000000.0.peg.3307, 0000000.0.peg.1424, 0000000.0.peg.1426, 0000000.0.peg.1213, 0000000.0.peg.3181, 0000000.0.peg.1483, 0000000.0.peg.4384, 0000000.0.peg.3615, 0000000.0.peg.3616, 0000000.0.peg.3617, 0000000.0.peg.3618, 0000000.0.peg.4977, 0000000.0.peg.4978, 0000000.0.peg.4979, 0000000.0.peg.4980, 0000000.0.peg.1901, 0000000.0.peg.442, 0000000.0.peg.4501, 0000000.0.peg.1059, 0000000.0.peg.5035, 0000000.0.peg.1831, 0000000.0.peg.1832, 0000000.0.peg.3948